Tyrosine metabolism in Streptococcus pneumoniae SPN034183
Subsystem of Path2Models BMID000000142343, a genome-scale metabolic model of Streptococcus pneumoniae SPN034183. It holds 1 reaction and 2 genes.
The model assigns no subsystems; reactions are grouped by the KEGG pathway of their KEGG reaction, so a group may be only a fragment of its pathway. Arrows are two-way because the pipeline did not curate directions.

reaction | equation | compartment | EC | gene rule | PMID
3,4-dihydroxyphenylethyleneglycol:NAD+ oxidoreductase | 3,4-dihydroxyphenylethyleneglycol + NAD(+) ⇌ H(+) + NADH(2-) + 3,4-dihydroxymandelaldehyde | intracellular | 1.1.1.1 | SPN034183_03090 or SPN034183_17870 | -